Lactobacillus paracasei subsp. tolerans DSM 20258 (Tjmoutinho/Lactobacillus): Nicotinate and nicotinamide metabolism
Organism: Lacticaseibacillus paracasei subsp. tolerans DSM 20258
9 reactions and 7 genes.
The model file names no subsystems; reactions are grouped by the subsystem or pathway that their identifiers have in BiGG, VMH, KEGG or MetaCyc, so a group may be only a fragment of its pathway.

- Phosphate + N-Ribosylnicotinamide ⇌ H+ + Nicotinamide + Ribose 1-phosphate in the cytosol. N-Ribosylnicotinamide:orthophosphate ribosyltransferase (EC 2.4.2.1), encoded by 1423830_._3_._peg_._2212.
- Phosphate + Nicotinate D-ribonucleoside ⇌ H+ + Niacin + Ribose 1-phosphate in the cytosol. Nicotinate D-ribonucleoside:orthophosphate ribosyltransferase (EC 2.4.2.1), encoded by 1423830_._3_._peg_._2212.
- PPi + Nicotinate ribonucleotide ⇌ PRPP + Niacin in the cytosol. Nicotinate D-ribonucleotide:diphosphate phosphoribosyltransferase (EC 2.4.2.11), encoded by 1423830_._3_._peg_._2653.
- H+ + PRPP + Quinolinate → CO2 + PPi + Nicotinate ribonucleotide in the cytosol. Nicotinate-nucleotide:pyrophosphate phosphoribosyltransferase (carboxylating) (EC 2.4.2.19), encoded by 1423830_._3_._peg_._183.
- ATP + Nicotinate ribonucleotide ⇌ PPi + Deamido-NAD in the cytosol. ATP:nicotinamide-nucleotide adenylyltransferase (EC 2.7.7.1, 2.7.7.18), encoded by 1423830_._3_._peg_._560 or 1423830_._3_._peg_._560.
- ATP + NH3 + Deamido-NAD → NAD + PPi + AMP + 2 H+ in the cytosol. deamido-NAD+:ammonia ligase (AMP-forming) (EC 6.3.1.5, 6.3.5.1), encoded by 1423830_._3_._peg_._2651.
- ATP + N-Ribosylnicotinamide ⇌ ADP + H+ + Nicotinamide ribonucleotide in the cytosol. ATP:N-ribosylnicotinamide 5'-phosphotransferase (EC 2.7.1.22), encoded by 1423830_._3_._peg_._2142.
- ATP + Nicotinamide ribonucleotide ⇌ NAD + PPi in the cytosol. ATP:nicotinamide-nucleotide adenylyltransferase (EC 2.7.7.1, 2.7.7.18), encoded by 1423830_._3_._peg_._560.
- ATP + NAD ⇌ NADP + ADP + H+ in the cytosol. ATP:NAD+ 2'-phosphotransferase (EC 2.7.1.23), encoded by 1423830_._3_._peg_._1808.

Genes: 1423830_._3_._peg_._183, 1423830_._3_._peg_._560, 1423830_._3_._peg_._2212, 1423830_._3_._peg_._2653, 1423830_._3_._peg_._2142, 1423830_._3_._peg_._1808, 1423830_._3_._peg_._2651